One subsystem of 2702.462 (emmamglass/bacterialvaginosis_interactions), a genome-scale metabolic model of Gardnerella vaginalis: 12 reactions and 15 genes.
The model file names no subsystems; reactions are grouped by the subsystem or pathway that their identifiers have in BiGG, VMH, KEGG or MetaCyc, so a group may be only a fragment of its pathway.
Gene identifiers with a prefix, such as ten:LPB136_00685, appear to be sequence matches in KEGG and can belong to other species.

1. beta-D-Glucose 1-phosphate 1,6-phosphomutase, EC 5.4.2.6
   beta-D-Glucose 1-phosphate <=> beta-D-Glucose 6-phosphate  (cytosol)
   Genes: ten:LPB136_00685 or aarg:Aargi30884_05980

2. Isomaltose 6-alpha-D-glucanohydrolase, EC 3.2.1.10
   Brachiose + H2O <=> beta-D-Glucose + ALPHA-D-GLUCOSE  (cytosol)
   Genes: gva:HMPREF0424_1332

3. Cellobiose Glucohydrolase, EC 3.2.1.21
   CELB + H2O <=> 2 beta-D-Glucose  (cytosol)
   Genes: noa:BKM31_32915

4. maltose glucohydrolase, EC 3.2.1.20
   H2O + Maltose <=> 2 ALPHA-D-GLUCOSE  (cytosol)
   Genes: gwc:GWCH70_0704

5. R06088, EC 3.2.1.20, 3.2.1.26, 3.2.1.48
   H2O + Sucrose <=> ALPHA-D-GLUCOSE + FRUCTOSE  (cytosol)
   Genes: gwc:GWCH70_0704

6. 1,4-beta-D-Glucan glucohydrolase, EC 3.2.1.74
   Cellopentaose + H2O <=> Cellotetraose + ALPHA-D-GLUCOSE  (cytosol)

7. 1,4-beta-D-Glucan glucohydrolase, EC 3.2.1.74
   H2O + Celloheptaose <=> Cellohexaose + ALPHA-D-GLUCOSE  (cytosol)

8. 1,4-beta-D-Glucan glucohydrolase, EC 3.2.1.74
   Cellohexaose + H2O <=> D-Glucose + Cellopentaose  (cytosol)

9. D-Glucoside glucohydrolase, EC 3.2.1.21
   D-Glucoside + H2O <=> ROH + D-Glucose  (cytosol)
   Genes: noa:BKM31_32915

10. Hexokinase, EC 2.7.1.1, 2.7.1.4
   FRUCTOSE + ATP <=> ADP + H+ + 6-O-phosphonato-beta-D-fructofuranose  (cytosol)
   Genes: gva:HMPREF0424_0462

11. 1,4-alpha-D-Glucan:orthophosphate alpha-D-glucosyltransferase, EC 2.4.1.1
   Amylose + Glucose-1-phosphate <=> Phosphate + Starch  (cytosol)
   Genes: gva:HMPREF0424_0610 or gva:HMPREF0424_0251 or gvh:HMPREF9231_0306 or gva:HMPREF0424_1298 or gvg:HMPREF0421_21227 or gva:HMPREF0424_1299 or gva:HMPREF0424_0023 or gvg:HMPREF0421_20150

12. Maltose alpha-D-glucosylmutase, EC 5.4.99.16
   Maltose <=> TRHL  (cytosol)
   Genes: gva:HMPREF0424_1294

Genes: gva:HMPREF0424_0462, ten:LPB136_00685, aarg:Aargi30884_05980, gva:HMPREF0424_1332, gva:HMPREF0424_0610, gva:HMPREF0424_0251, gvh:HMPREF9231_0306, gva:HMPREF0424_1298, gvg:HMPREF0421_21227, gva:HMPREF0424_1299, gva:HMPREF0424_0023, gvg:HMPREF0421_20150, gva:HMPREF0424_1294, gwc:GWCH70_0704, noa:BKM31_32915

Subsystem: Starch and sucrose metabolism